GintestinalisAssemblageBGS_B (maureencarey/paradigm): Glutamate metabolism
Organism: an organism or community that the file does not name
4 reactions and 3 genes.
The model file names no subsystems; reactions are grouped by the subsystem or pathway that their identifiers have in BiGG, VMH, KEGG or MetaCyc, so a group may be only a fragment of its pathway.

- N-Acetyl-D-glucosamine 1-phosphate + H+ + UTP -> Diphosphate + UDP-N-acetyl-D-galactosamine in the cytosol. UDP N acetylglucosamine diphosphorylase (EC 2.7.7.23), encoded by GSB_16217-t26_1-p1.
- 2-Oxoglutarate + L-Glutamine + H+ + NADPH -> 2 L-Glutamate + NADP+ in the cytosol. Glutamate synthase (NADPH) (EC 1.4.1.13), encoded by GSB_7195-t26_1-p1.
- L-Glutamate + H2O + NADP+ -> 2-Oxoglutarate + H+ + NADPH + Ammonium in the cytosol. Glutamate dehydrogenase (NADP) (EC 1.4.1.13, 1.4.1.4, 1.4.1.3), encoded by GSB_21942-t26_1-p1.
- 2-Oxoglutarate + Coenzyme ferredoxin 420-2 (reduced) + L-Glutamine -> Coenzyme ferredoxin 420-2 (oxidized) + 2 L-Glutamate in the cytosol. GLUS F420, encoded by GSB_7195-t26_1-p1.